model (BioSystemsUM/merlinv4_paper): Vitamin B6 metabolism
Organism: an organism or community that the file does not name
3 reactions and 3 genes.
The model file names no subsystems; reactions are grouped by the subsystem or pathway that their identifiers have in BiGG, VMH, KEGG or MetaCyc, so a group may be only a fragment of its pathway.

1. Pyridoxine+O2O2=>Pyridoxal+Hydrogenperoxide (PYDXNO), EC 1.4.3.5, 1.1.3.12
   Pyridoxine_C8H11NO3 + O2 O2_O2 -> Pyridoxal_C8H9NO3 + Hydrogen peroxide_H2O2  (3)
   Genes: CRv4_Au5_s2_g8702_t1

2. Pyridoxal+H++Nicotinamideadeninedinucleotidephosphate-reduced<=>Nicotinamideadeninedinucleotidephosphate+Pyridoxine (PYDXOR), EC 1.1.1.65
   Pyridoxal_C8H9NO3 + H+_H + Nicotinamide adenine dinucleotide phosphate - reduced_C21H26N7O17P3 <-> Nicotinamide adenine dinucleotide phosphate_C21H25N7O17P3 + Pyridoxine_C8H11NO3  (3)
   Genes: CRv4_Au5_s18_g8000_t1

3. Pyridoxal+H2OH2O+O2O2=>H++Hydrogenperoxide+4-Pyridoxate (PYDXDH), EC 1.2.3.8
   Pyridoxal_C8H9NO3 + H2O H2O_H2O + O2 O2_O2 -> H+_H + Hydrogen peroxide_H2O2 + 4-Pyridoxate_C8H8NO4  (3)
   Genes: CRv4_Au5_s18_g7940_t1